One subsystem of Model Exported from COBRA Toolbox (hongzhonglu/yeast_GEM_multi_omics_analysis), a genome-scale metabolic model of Saccharomyces cerevisiae S288C: 5 reactions and 1 gene.

reaction | equation | compartment | EC | gene rule | PMID
beta-glucosidase (methyl-alpha-D-glucoside) | H2O + methyl alpha-D-glucopyranoside <=> D-glucose + methanol | cytoplasm | - | - | -
arabinose reductase (D-arabinose) | D-arabinose + H+ + NADPH => NADP(+) + D-arabinitol | cytoplasm | - | - | -
D-arabinose 1-dehydrogenase (NADP) | D-arabinose + NADP(+) => D-arabinono-1,4-lactone + H+ + NADPH | cytoplasm | - | ARA1 | -
Carboxylic ester hydrolases | acetate + H+ + Hydroquinone => H2O + 4-hydroxyphenyl acetate | cytoplasm | - | - | -
3-oxopropanoate carboxy-lyase | H+ + 3-oxopropanoate => acetaldehyde + CO2 | cytoplasm | - | - | -

Subsystem: Alternate carbon metabolism